Path2Models BMID000000142413: Fatty acid biosynthesis
Organism: Corynebacterium pseudotuberculosis CIP 52.97
44 reactions and 4 genes.
The model assigns no subsystems; reactions are grouped by the KEGG pathway of their KEGG reaction, so a group may be only a fragment of its pathway. Arrows are two-way because the pipeline did not curate directions.

1. acetyl-CoA:[acyl-carrier-protein] S-acetyltransferase (MNXR35617_i), EC 2.3.1.179, 2.3.1.180, 2.3.1.38, 2.3.1.41, 2.3.1.85, 2.3.1.86
   CoA + acetyl-[acyl-carrier protein] ⇌ acetyl-CoA(4-) + holo-[acyl-carrier protein]  (intracellular)
   Genes: CpCIP5297_1658

2. Acyl-[acyl-carrier-protein]:malonyl-[acyl-carrier-protein] C-acyltransferase (decarboxylating) (MNXR36022_i), EC 2.3.1.179, 2.3.1.180, 2.3.1.41, 2.3.1.85, 2.3.1.86
   acetyl-[acyl-carrier protein] + carboxyacetyl-[acyl-carrier protein] ⇌ acetoacetyl-[acyl-carrier protein] + CO(2) + holo-[acyl-carrier protein]  (intracellular)
   Genes: CpCIP5297_1658

3. butyryl-[acyl-carrier protein]:malonyl-[acyl-carrier-protein] C-acyltransferase (decarboxylating) (MNXR36125_i), EC 2.3.1.179, 2.3.1.180, 2.3.1.41, 2.3.1.85, 2.3.1.86
   CO(2) + 3-Oxohexanoyl-[acp] + holo-[acyl-carrier protein] ⇌ carboxyacetyl-[acyl-carrier protein] + Butyryl-[acp]  (intracellular)
   Genes: CpCIP5297_1658

4. Butyryl-[acyl-carrier protein]:malonyl-CoA C-acyltransferase(decarboxylating, oxoacyl- and enoyl-reducing) (MNXR1843_i), EC 1.3.1.9, 2.3.1.86
   H(+) + NADH(2-) + But-2-enoyl-[acyl-carrier protein] ⇌ Butyryl-[acp] + NAD(+)  (intracellular)
   Genes: CpCIP5297_1658

5. Butyryl-[acyl-carrier protein]:malonyl-CoA C-acyltransferase(decarboxylating, oxoacyl- and enoyl-reducing and thioester-hydrolysing) (MNXR1844_i), EC 1.3.1.10
   H(+) + But-2-enoyl-[acyl-carrier protein] + NADPH ⇌ Butyryl-[acp] + NADP(+)  (intracellular)
   Genes: CpCIP5297_1658

6. (3R)-3-Hydroxybutanoyl-[acyl-carrier protein]:NADP+ oxidoreductase (MNXR15709_i), EC 1.1.1.100, 2.3.1.85, 2.3.1.86
   H(+) + acetoacetyl-[acyl-carrier protein] + NADPH ⇌ NADP(+) + (3R)-3-Hydroxybutanoyl-[acyl-carrier protein]  (intracellular)
   Genes: CpCIP5297_1658

7. (3R)-3-Hydroxybutanoyl-[acyl-carrier-protein] hydro-lyase (MNXR7646_i), EC 4.2.1.58, 4.2.1.59
   H2O + But-2-enoyl-[acyl-carrier protein] ⇌ (3R)-3-Hydroxybutanoyl-[acyl-carrier protein]  (intracellular)
   Genes: CpCIP5297_1658

8. (3R)-3-Hydroxyhexanoyl-[acyl-carrier-protein]:NADP+ oxidoreductase (MNXR195_i), EC 1.1.1.100, 2.3.1.85, 2.3.1.86
   H(+) + 3-Oxohexanoyl-[acp] + NADPH ⇌ (R)-3-Hydroxyhexanoyl-[acp] + NADP(+)  (intracellular)
   Genes: CpCIP5297_1658

9. (3R)-3-Hydroxybutanoyl-[acyl-carrier-protein] hydro-lyase (MNXR151_i), EC 2.3.1.85, 2.3.1.86, 4.2.1.58, 4.2.1.59
   H2O + trans-Hex-2-enoyl-[acp] ⇌ (R)-3-Hydroxyhexanoyl-[acp]  (intracellular)
   Genes: CpCIP5297_1658

10. (3R)-3-Hydroxyoctanoyl-[acyl-carrier-protein]:NADP+ oxidoreductase (MNXR196_i), EC 1.1.1.100, 2.3.1.85, 2.3.1.86
   H(+) + 3-Oxooctanoyl-[acp] + NADPH ⇌ (3R)-3-Hydroxyoctanoyl-[acyl-carrier protein] + NADP(+)  (intracellular)
   Genes: CpCIP5297_1658

11. (3R)-3-Hydroxybutanoyl-[acyl-carrier-protein] hydro-lyase (MNXR152_i), EC 2.3.1.85, 2.3.1.86, 4.2.1.58, 4.2.1.59, 4.2.1.61
   H2O + trans-Oct-2-enoyl-[acp] ⇌ (3R)-3-Hydroxyoctanoyl-[acyl-carrier protein]  (intracellular)
   Genes: CpCIP5297_1658

12. (3R)-3-Hydroxydecanoyl-[acyl-carrier-protein]:NADP+ oxidoreductase (MNXR185_i), EC 1.1.1.100, 2.3.1.85, 2.3.1.86
   H(+) + 3-Oxodecanoyl-[acp] + NADPH ⇌ (3R)-3-Hydroxydecanoyl-[acyl-carrier protein] + NADP(+)  (intracellular)
   Genes: CpCIP5297_1658

13. (3R)-3-Hydroxybutanoyl-[acyl-carrier-protein] hydro-lyase (MNXR141_i), EC 2.3.1.85, 2.3.1.86, 4.2.1.58, 4.2.1.59, 4.2.1.60, 4.2.1.61
   H2O + trans-Dec-2-enoyl-[acp] ⇌ (3R)-3-Hydroxydecanoyl-[acyl-carrier protein]  (intracellular)
   Genes: CpCIP5297_1658

14. (3R)-3-Hydroxytetradecanoyl-[acyl-carrier-protein]:NADP+ oxidoreductase (MNXR188_i), EC 1.1.1.100, 2.3.1.85, 2.3.1.86
   H(+) + 3-Oxotetradecanoyl-[acp] + NADPH ⇌ (3R)-3-Hydroxytetradecanoyl-[acyl-carrier protein] + NADP(+)  (intracellular)
   Genes: CpCIP5297_1658

15. (3R)-3-Hydroxypalmitoyl-[acyl-carrier-protein] hydro-lyase (MNXR144_i), EC 2.3.1.85, 2.3.1.86, 4.2.1.59, 4.2.1.61
   H2O + trans-Tetradec-2-enoyl-[acp] ⇌ (3R)-3-Hydroxytetradecanoyl-[acyl-carrier protein]  (intracellular)
   Genes: CpCIP5297_1658

16. (3R)-3-Hydroxypalmitoyl-[acyl-carrier-protein]:NADP+ oxidoreductase (MNXR190_i), EC 1.1.1.100, 2.3.1.85, 2.3.1.86
   H(+) + 3-oxopalmitoyl-[acyl-carrier protein] + NADPH ⇌ (3R)-3-Hydroxypalmitoyl-[acyl-carrier protein] + NADP(+)  (intracellular)
   Genes: CpCIP5297_1658

17. (3R)-3-Hydroxypalmitoyl-[acyl-carrier-protein] hydro-lyase (MNXR146_i), EC 2.3.1.85, 2.3.1.86, 4.2.1.59, 4.2.1.61
   H2O + trans-Hexadec-2-enoyl-[acp] ⇌ (3R)-3-Hydroxypalmitoyl-[acyl-carrier protein]  (intracellular)
   Genes: CpCIP5297_1658

18. (3R)-3-Hydroxydodecanoyl-[acyl-carrier-protein]:NADP+ oxidoreductase (MNXR186_i), EC 1.1.1.100, 2.3.1.85, 2.3.1.86
   H(+) + 3-Oxododecanoyl-[acp] + NADPH ⇌ (R)-3-Hydroxydodecanoyl-[acp] + NADP(+)  (intracellular)
   Genes: CpCIP5297_1658

19. (3R)-3-Hydroxybutanoyl-[acyl-carrier-protein] hydro-lyase (MNXR142_i), EC 2.3.1.85, 2.3.1.86, 4.2.1.58, 4.2.1.59, 4.2.1.60, 4.2.1.61
   H2O + trans-Dodec-2-enoyl-[acp] ⇌ (R)-3-Hydroxydodecanoyl-[acp]  (intracellular)
   Genes: CpCIP5297_1658

20. R07763 (MNXR192_i), EC 1.1.1.100
   H(+) + 3-Oxostearoyl-[acp] + NADPH ⇌ 3-Hydroxyoctadecanoyl-[acp] + NADP(+)  (intracellular)
   Genes: CpCIP5297_1658

21. R07764 (MNXR148_i), EC 4.2.1.134
   H2O + (2E)-Octadecenoyl-[acp] ⇌ 3-Hydroxyoctadecanoyl-[acp]  (intracellular)
   Genes: CpCIP5297_1658

22. Hexadecanoyl-[acyl-carrier protein:malonyl-CoA C-acyltransferase(decarboxylating, oxoacyl- and enoyl-reducing and thioester-hydrolysing) (MNXR1836_i), EC 1.3.1.10, 2.3.1.85
   H(+) + trans-Hexadec-2-enoyl-[acp] + NADPH ⇌ NADP(+) + palmitoyl-[acyl-carrier protein]  (intracellular)
   Genes: CpCIP5297_1658

23. Hexadecanoyl-[acyl-carrier protein]:malonyl-CoA C-acyltransferase(decarboxylating, oxoacyl- and enoyl-reducing) (MNXR1835_i), EC 1.3.1.9, 2.3.1.86
   H(+) + NADH(2-) + trans-Hexadec-2-enoyl-[acp] ⇌ NAD(+) + palmitoyl-[acyl-carrier protein]  (intracellular)
   Genes: CpCIP5297_1658

24. R07762 (MNXR36453_i), EC 2.3.1.179, 2.3.1.199, 2.3.1.41
   CO(2) + 3-Oxostearoyl-[acp] + holo-[acyl-carrier protein] ⇌ carboxyacetyl-[acyl-carrier protein] + palmitoyl-[acyl-carrier protein]  (intracellular)
   Genes: CpCIP5297_1658

25. Oleoyl-[acyl-carrier protein] hydrolase (MNXR26748_i), EC 2.3.1.85, 3.1.2.14
   H2O + palmitoyl-[acyl-carrier protein] ⇌ H(+) + palmitate + holo-[acyl-carrier protein]  (intracellular)
   Genes: CpCIP5297_1658

26. hexanoyl-[acyl-carrier protein]:malonyl-[acyl-carrier-protein] C-acyltransferase (decarboxylating) (MNXR36126_i), EC 2.3.1.179, 2.3.1.180, 2.3.1.41, 2.3.1.85, 2.3.1.86
   CO(2) + 3-Oxooctanoyl-[acp] + holo-[acyl-carrier protein] ⇌ carboxyacetyl-[acyl-carrier protein] + Hexanoyl-[acp]  (intracellular)
   Genes: CpCIP5297_1658

27. Hexanoyl-[acyl-carrier protein]:malonyl-CoA C-acyltransferase(decarboxylating, oxoacyl- and enoyl-reducing) (MNXR1845_i), EC 1.3.1.9, 2.3.1.86
   H(+) + NADH(2-) + trans-Hex-2-enoyl-[acp] ⇌ Hexanoyl-[acp] + NAD(+)  (intracellular)
   Genes: CpCIP5297_1658

28. Hexanoyl-[acyl-carrier protein]:oxoacyl- and enoyl-reducing and thioester-hydrolysing) (MNXR1846_i), EC 1.3.1.10, 2.3.1.85
   H(+) + trans-Hex-2-enoyl-[acp] + NADPH ⇌ Hexanoyl-[acp] + NADP(+)  (intracellular)
   Genes: CpCIP5297_1658

29. Tetradecanoyl-[acyl-carrier protein]:malonyl-CoA C-acyltransferase(decarboxylating, oxoacyl- and enoyl-reducing and thioester-hydrolysing) (MNXR1832_i), EC 1.3.1.10, 2.3.1.85
   H(+) + trans-Tetradec-2-enoyl-[acp] + NADPH ⇌ NADP(+) + myristoyl-[acyl-carrier protein]  (intracellular)
   Genes: CpCIP5297_1658

30. Tetradecanoyl-[acyl-carrier protein]:malonyl-[acyl-carrier-protein] C-acyltransferase (decarboxylating) (MNXR36129_i), EC 2.3.1.179, 2.3.1.180, 2.3.1.41, 2.3.1.85, 2.3.1.86
   CO(2) + 3-oxopalmitoyl-[acyl-carrier protein] + holo-[acyl-carrier protein] ⇌ carboxyacetyl-[acyl-carrier protein] + myristoyl-[acyl-carrier protein]  (intracellular)
   Genes: CpCIP5297_1658

31. Octanoyl-[acyl-carrier protein]:malonyl-[acyl-carrier-protein] C-acyltransferase (decarboxylating) (MNXR36127_i), EC 2.3.1.179, 2.3.1.180, 2.3.1.41, 2.3.1.85, 2.3.1.86
   CO(2) + 3-Oxodecanoyl-[acp] + holo-[acyl-carrier protein] ⇌ carboxyacetyl-[acyl-carrier protein] + octanoyl-[acyl-carrier protein]  (intracellular)
   Genes: CpCIP5297_1658

32. Decanoyl-[acyl-carrier protein]:malonyl-[acyl-carrier-protein] C-acyltransferase (decarboxylating) (MNXR36128_i), EC 2.3.1.179, 2.3.1.180, 2.3.1.41, 2.3.1.85, 2.3.1.86
   CO(2) + 3-Oxododecanoyl-[acp] + holo-[acyl-carrier protein] ⇌ decanoyl-[acyl-carrier protein] + carboxyacetyl-[acyl-carrier protein]  (intracellular)
   Genes: CpCIP5297_1658

33. Decanoyl-[acyl-carrier protein]:malonyl-CoA C-acyltransferase(decarboxylating, oxoacyl- and enoyl-reducing) (MNXR1825_i), EC 1.3.1.9, 2.3.1.86
   H(+) + NADH(2-) + trans-Dec-2-enoyl-[acp] ⇌ decanoyl-[acyl-carrier protein] + NAD(+)  (intracellular)
   Genes: CpCIP5297_1658

34. Decanoyl-[acyl-carrier protein]:malonyl-CoA C-acyltransferase(decarboxylating, oxoacyl- and enoyl-reducing and thioester-hydrolysing) (MNXR1826_i), EC 1.3.1.10, 2.3.1.85
   H(+) + trans-Dec-2-enoyl-[acp] + NADPH ⇌ decanoyl-[acyl-carrier protein] + NADP(+)  (intracellular)
   Genes: CpCIP5297_1658

35. Dodecanoyl-[acyl-carrier protein]: malonyl-CoA C-acyltransferase(decarboxylating, oxoacyl- and enoyl-reducing and thioester-hydrolysing) (MNXR55309_i), EC 1.3.1.10, 2.3.1.85
   H(+) + trans-Dodec-2-enoyl-[acp] + NADPH ⇌ NADP(+) + a dodecanoyl-[acp]  (intracellular)
   Genes: CpCIP5297_1658

36. dodecanoyl-[acyl-carrier-protein]:malonyl-[acyl-carrier-protein] C-acyltransferase (decarboxylating) (MNXR54913_i), EC 2.3.1.179, 2.3.1.180, 2.3.1.41, 2.3.1.85, 2.3.1.86
   CO(2) + 3-Oxotetradecanoyl-[acp] + holo-[acyl-carrier protein] ⇌ carboxyacetyl-[acyl-carrier protein] + a dodecanoyl-[acp]  (intracellular)
   Genes: CpCIP5297_1658

37. Dodecanoyl-[acyl-carrier protein]:malonyl-CoA C-acyltransferase(decarboxylating, oxoacyl- and enoyl-reducing) (MNXR55308_i), EC 1.3.1.9, 2.3.1.86
   H(+) + NADH(2-) + trans-Dodec-2-enoyl-[acp] ⇌ a dodecanoyl-[acp] + NAD(+)  (intracellular)
   Genes: CpCIP5297_1658

38. Octanoyl-[acyl-carrier protein]:malonyl-CoA C-acyltransferase(decarboxylating, oxoacyl- and enoyl-reducing) (MNXR1847_i), EC 1.3.1.9, 2.3.1.86
   H(+) + NADH(2-) + trans-Oct-2-enoyl-[acp] ⇌ NAD(+) + octanoyl-[acyl-carrier protein]  (intracellular)
   Genes: CpCIP5297_1658

39. Tetradecanoyl-[acyl-carrier protein]:malonyl-CoA C-acyltransferase(decarboxylating, oxoacyl- and enoyl-reducing) (MNXR1831_i), EC 1.3.1.9, 2.3.1.86
   H(+) + NADH(2-) + trans-Tetradec-2-enoyl-[acp] ⇌ myristoyl-[acyl-carrier protein] + NAD(+)  (intracellular)
   Genes: CpCIP5297_1658

40. R07765 (MNXR1839_i), EC 1.3.1.93
   H(+) + NADH(2-) + (2E)-Octadecenoyl-[acp] ⇌ Octadecanoyl-[acyl-carrier protein] + NAD(+)  (intracellular)
   Genes: CpCIP5297_1658

41. R08163 (MNXR36491_i), EC 3.1.2.14
   stearate + holo-[acyl-carrier protein] ⇌ Octadecanoyl-[acyl-carrier protein] + H2O  (intracellular)
   Genes: CpCIP5297_1658

42. Octanoyl-[acyl-carrier protein]:malonyl-CoA C-acyltransferase(decarboxylating, oxoacyl- and enoyl-reducing and thioester-hydrolysing) (MNXR1848_i), EC 1.3.1.10, 2.3.1.85
   H(+) + trans-Oct-2-enoyl-[acp] + NADPH ⇌ NADP(+) + octanoyl-[acyl-carrier protein]  (intracellular)
   Genes: CpCIP5297_1658

43. Palmitate:CoA ligase (AMP-forming) (MNXR2003_i), EC 6.2.1.12, 6.2.1.3
   diphosphate(3-) + AMP + palmitoyl-CoA ⇌ palmitate + CoA + ATP  (intracellular)
   Genes: CpCIP5297_0262

44. Acetyl-CoA:carbon-dioxide ligase (ADP-forming) (MNXR358_i), EC 6.4.1.2
   H(+) + malonyl-CoA(5-) + ADP + phosphate ⇌ acetyl-CoA(4-) + ATP + bicarbonate  (intracellular)
   Genes: CpCIP5297_0618 or CpCIP5297_0489